One subsystem of bin30.fa_assembly.RAST.mdl (vicru93/Community-scale-metabolic-modelling-in-AD), a genome-scale metabolic model of an organism or community that the file does not name: 3 reactions and 1 gene.
The model file names no subsystems; reactions are grouped by the subsystem or pathway that their identifiers have in BiGG, VMH, KEGG or MetaCyc, so a group may be only a fragment of its pathway.

reaction | equation | compartment | EC | gene rule | PMID
[c0] | ATP + L-Aspartate + [L-4-(L-arginin-2-N-yl)aspartate]3 -> ADP + Phosphate + H+ + cyanophycin primer-L-aspartate | cytosol | 6.3.2.29 | bin30.fa_assembly.RAST.CDS.207 | -
[c0] | ATP + L-Arginine + cyanophycin primer-L-aspartate <-> ADP + Phosphate + [L-4-(L-arginin-2-N-yl)aspartic acid]n | cytosol | 6.3.2.30 | bin30.fa_assembly.RAST.CDS.207 | -
CphA (ambiguous) | ATP + L-Aspartate + [L-4-(L-arginin-2-N-yl)aspartic acid]n <-> ADP + Phosphate + Cyanophycin-aspartate | cytosol | 6.3.2.29 | bin30.fa_assembly.RAST.CDS.207 | -

Subsystem: cyanophycin metabolism